One subsystem of Latilactobacillus_curvatus_ELA204092_testmultiplegenomes (TheMEMOLab/SalmonMicrobialGenomeAtlas_SMGA), a genome-scale metabolic model of Latilactobacillus curvatus: 14 reactions and 12 genes.

1. Deoxyribokinase, EC 2.7.1.15
   ATP + 2-deoxy-D-ribose → 2-deoxy-D-ribose 5-phosphate(2-) + ADP + H+  (cytosol)
   Genes: Latilactobacillus_curvatus_ELA204092__testmultiplegenomes.RAST.CDS.1138

2. Glucose 6-Phosphate Dehydrogenase, EC 1.1.1.363, 1.1.1.49
   D-Glucose 6-phosphate + NADP+ ⇌ 6-phospho-D-glucono-1,5-lactone + H+ + NADPH  (cytosol)
   Genes: Latilactobacillus_curvatus_ELA204092__testmultiplegenomes.RAST.CDS.462

3. 6-Phosphogluconolactonase, EC 3.1.1.31
   6-phospho-D-glucono-1,5-lactone + H2O → 6-Phospho-D-gluconate + H+  (cytosol)
   Genes: Latilactobacillus_curvatus_ELA204092__testmultiplegenomes.RAST.CDS.405

4. Phosphogluconate Dehydrogenase, EC 1.1.1.351, 1.1.1.44
   6-Phospho-D-gluconate + NADP+ → CO2 + NADPH + D-ribulose 5-phosphate(2-)  (cytosol)
   Genes: (Latilactobacillus_curvatus_ELA204092__testmultiplegenomes.RAST.CDS.410 or Latilactobacillus_curvatus_ELA204092__testmultiplegenomes.RAST.CDS.154) or (Latilactobacillus_curvatus_ELA204092__testmultiplegenomes.RAST.CDS.154 or Latilactobacillus_curvatus_ELA204092__testmultiplegenomes.RAST.CDS.410)

5. Ribulose 5-Phosphate 3-Epimerase, EC 5.1.3.1
   D-ribulose 5-phosphate(2-) ⇌ D-xylulose 5-phosphate(2-)  (cytosol)
   Genes: Latilactobacillus_curvatus_ELA204092__testmultiplegenomes.RAST.CDS.1485

6. D-Xylulose 5-phosphate D-glyceraldehyde-3-phosphate-lyase
   phosphate + D-xylulose 5-phosphate(2-) → Acetyl phosphate + Glyceraldehyde 3-phosphate + H2O  (cytosol)
   Genes: Latilactobacillus_curvatus_ELA204092__testmultiplegenomes.RAST.CDS.1074

7. Transaldolase, EC 2.2.1.2
   Glyceraldehyde 3-phosphate + Sedoheptulose 7-phosphate ⇌ D-Erythrose 4-phosphate + D-Fructose 6-phosphate  (cytosol)

8. Sedoheptulose 1,7-bisphosphate D-glyceraldehyde-3-phosphate-lyase, EC 4.1.2, 4.1.2.13
   Sedoheptulose 1,7-bisphosphate ⇌ Dihydroxyacetone phosphate + D-Erythrose 4-phosphate  (cytosol)
   Genes: Latilactobacillus_curvatus_ELA204092__testmultiplegenomes.RAST.CDS.1588

9. Ribose-5-Phosphate Isomerase, EC 5.3.1.6
   alpha-D-Ribose 5-phosphate ⇌ D-ribulose 5-phosphate(2-)  (cytosol)
   Genes: Latilactobacillus_curvatus_ELA204092__testmultiplegenomes.RAST.CDS.430

10. phosphogluconate dehydrogenase, NAD-dependent
   6-Phospho-D-gluconate + NAD+ → CO2 + NADH + D-ribulose 5-phosphate(2-)  (cytosol)
   Genes: Latilactobacillus_curvatus_ELA204092__testmultiplegenomes.RAST.CDS.154 or Latilactobacillus_curvatus_ELA204092__testmultiplegenomes.RAST.CDS.410

11. gluconokinase, EC 2.7.1.12
   ATP + D-gluconate → 6-Phospho-D-gluconate + ADP + H+  (cytosol)
   Genes: Latilactobacillus_curvatus_ELA204092__testmultiplegenomes.RAST.CDS.411

12. ATPSedoheptulose 7-phosphate 1-phosphotransferase, EC 2.7.1, 2.7.1.11
   ATP + Sedoheptulose 7-phosphate → ADP + H+ + Sedoheptulose 1,7-bisphosphate  (cytosol)
   Genes: Latilactobacillus_curvatus_ELA204092__testmultiplegenomes.RAST.CDS.297

13. Ribokinase, EC 2.7.1.15
   ATP + D-ribose → ADP + H+ + alpha-D-Ribose 5-phosphate  (cytosol)
   Genes: Latilactobacillus_curvatus_ELA204092__testmultiplegenomes.RAST.CDS.1138

14. Phosphoribosylpyrophosphate Synthetase, EC 2.7.6.1
   ATP + alpha-D-Ribose 5-phosphate ⇌ AMP + H+ + 5-Phospho-alpha-D-ribose 1-diphosphate  (cytosol)
   Genes: Latilactobacillus_curvatus_ELA204092__testmultiplegenomes.RAST.CDS.582

Subsystem: Pentose phosphate pathway